Glycolysis / Gluconeogenesis in [Clostridium] sp. CAG:7 (metagenomic species pangenome msp_0079)
Subsystem of Gut microbiome atlas model msp_0079, a genome-scale metabolic model of [Clostridium] sp. CAG:7 (metagenomic species pangenome msp_0079). It holds 25 reactions.
The model file names no subsystems; reactions are grouped by the subsystem or pathway that their identifiers have in BiGG, VMH, KEGG or MetaCyc, so a group may be only a fragment of its pathway.

- ATP + Oxaloacetate + H+ → ADP + CO2 + Phosphoenolpyruvate in the cytosol. ATP:oxaloacetate carboxy-lyase (transphosphorylating) (EC 4.1.1.49), no gene assigned.
- ADP + Phosphoenolpyruvate → ATP + Pyruvate in the cytosol. ATP:pyruvate O2-phosphotransferase (EC 2.7.1.40), no gene assigned.
- Pyruvate + TPP + H+ → CO2 + 2-Hydroxyethyl-ThPP in the cytosol. pyruvate:thiamin diphosphate acetaldehydetransferase (EC 1.2.4.1, 2.2.1.6, 4.1.1.1), no gene assigned.
- NADH + Pyruvate + H+ → NAD + L-Lactate in the cytosol. (S)-Lactate:NAD+ oxidoreductase (EC 1.1.1.27), no gene assigned.
- CoA + Pyruvate + 2 Oxidizedferredoxin → CO2 + Acetyl-CoA + 2 H+ + 2 Reducedferredoxin in the cytosol. pyruvate:ferredoxin 2-oxidoreductase (CoA-acetylating) (EC 1.2.7.1), no gene assigned.
- Acetyl-CoA + Dihydrolipoamide ⇌ CoA + S-Acetyldihydrolipoamide in the cytosol. acetyl-CoA:enzyme N6-(dihydrolipoyl)lysine S-acetyltransferase (EC 2.3.1.12), no gene assigned.
- 2-Phospho-D-glycerate ⇌ H2O + Phosphoenolpyruvate in the cytosol. 2-Phospho-D-glycerate hydro-lyase (EC 4.2.1.11), no gene assigned.
- NADP + Ethanol ⇌ NADPH + H+ + Acetaldehyde in the cytosol. Ethanol:NADP+ oxidoreductase (EC 1.1.1.2, 1.1.1.71), no gene assigned.
- H2O + NAD + Acetaldehyde → NADH + Acetate + 2 H+ in the cytosol. Acetaldehyde:NAD+ oxidoreductase (EC 1.2.1.3, 1.2.1.5), no gene assigned.
- ATP + CoA + Acetate + H+ → PPi + AMP + Acetyl-CoA in the cytosol. Acetate:CoA ligase (AMP-forming) (EC 6.2.1.1), no gene assigned.
- NAD + Ethanol ⇌ NADH + H+ + Acetaldehyde in the cytosol. Ethanol:NAD+ oxidoreductase (EC 1.1.1.1, 1.1.1.71), no gene assigned.
- Glucose-1-phosphate ⇌ D-glucose-6-phosphate in the cytosol. alpha-D-Glucose 1-phosphate 1,6-phosphomutase (EC 5.4.2.2, 5.4.2.5), no gene assigned.
- D-glucose-6-phosphate ⇌ beta-D-Glucose 6-phosphate in the cytosol. alpha-D-Glucose 6-phosphate ketol-isomerase (EC 5.1.3.15, 5.3.1.9), no gene assigned.
- beta-D-Glucose 6-phosphate ⇌ D-fructose-6-phosphate in the cytosol. beta-D-Glucose 6-phosphate ketol-isomerase (EC 5.3.1.9), no gene assigned.
- Glyceraldehyde3-phosphate ⇌ Glycerone-phosphate in the cytosol. D-Glyceraldehyde-3-phosphate ketol-isomerase (EC 5.3.1.1), no gene assigned.
- NAD + Phosphate + Glyceraldehyde3-phosphate ⇌ NADH + 1,3-Bisphospho-D-glycerate in the cytosol. D-Glyceraldehyde-3-phosphate:NAD+ oxidoreductase(phosphorylating) (EC 1.2.1.12, 1.2.1.13, 1.2.1.59), no gene assigned.
- ADP + 1,3-Bisphospho-D-glycerate → ATP + H+ + 3-Phosphoglycerate in the cytosol. ATP:3-phospho-D-glycerate 1-phosphotransferase (EC 2.7.2.3), no gene assigned.
- 2-Phospho-D-glycerate ⇌ 3-Phosphoglycerate in the cytosol. 2-Phospho-D-glycerate 2,3-phosphomutase (EC 5.4.2.1, 5.4.2.4), no gene assigned.
- D-Glucose ⇌ beta-D-Glucose in the cytosol. alpha-D-Glucose 1-epimerase (EC 5.1.3.3), no gene assigned.
- ATP + beta-D-Glucose → ADP + beta-D-Glucose 6-phosphate in the cytosol. ATP:D-glucose 6-phosphotransferase (EC 2.7.1.1, 2.7.1.2), no gene assigned.
- D-Glucose + H+ + Protein N-pros-phosphohistidine → D-glucose-6-phosphate + Protein histidine in the cytosol. Protein-N(pai)-phosphohistidine:sugar N(pai)-phosphotransferase (EC 2.7.1.69), no gene assigned.
- H+ + Salicin + Protein N-pros-phosphohistidine → Salicin-6P + Protein histidine in the cytosol. Protein-N(pai)-phosphohistidine:sugar N(pai)-phosphotransferase (EC 2.7.1.69), no gene assigned.
- H2O + Salicin-6P → beta-D-Glucose 6-phosphate + Saligenin in the cytosol. Salicin 6-phosphate glucohydrolase (EC 3.2.1.86), no gene assigned.
- H+ + Ursin + Protein N-pros-phosphohistidine → Arbutin-6P + Protein histidine in the cytosol. Protein-N(pai)-phosphohistidine:sugar N(pai)-phosphotransferase (EC 2.7.1.69), no gene assigned.
- H2O + Arbutin-6P → Quinol + beta-D-Glucose 6-phosphate in the cytosol. Arbutin 6-phosphate glucohydrolase (EC 3.2.1.86), no gene assigned.